A KEGG organism pathway
Organism: Bombus pascuorum (common carder bee) (Eukaryotes > Animals > Insects > Hymenoptera) (part 2 of 9)
Projected from a reference pathway through KEGG orthologs, so not all of it need apply to this organism.

Reaction sequence 6:
Step 8: D-Erythrose 4-phosphate + D-Xylulose 5-phosphate <=> D-Fructose 6-phosphate + D-Glyceraldehyde 3-phosphate. D-Fructose 6-phosphate + D-Glyceraldehyde 3-phosphate <=> D-Erythrose 4-phosphate + D-Xylulose 5-phosphate (R01067, EC 2.2.1.1). Catalysed by transketolase: 132908273.
Step 9: D-Fructose 6-phosphate <=> alpha-D-Glucose 6-phosphate. alpha-D-Glucose 6-phosphate <=> D-Fructose 6-phosphate (R13199, EC 5.3.1.9). Catalysed by glucose-6-phosphate isomerase: Pgi (132907767).
Step 10: alpha-D-Glucose 6-phosphate <=> beta-D-Glucose 6-phosphate (R02739, EC 5.1.3.15, 5.3.1.9). Catalysed by glucose-6-phosphate 1-epimerase: 132909022; glucose-6-phosphate isomerase: Pgi.

Reaction sequence 7:
Step 1: alpha-D-Glucose <=> alpha-D-Glucose 6-phosphate. ATP + alpha-D-Glucose <=> ADP + alpha-D-Glucose 6-phosphate (R01786, EC 2.7.1.1). Catalysed by hexokinase: 132910127, Hex-A (132912275). Alternatively: alpha-D-Glucose + ADP <=> alpha-D-Glucose 6-phosphate + AMP (R09085, EC 2.7.1.147). Catalysed by ADP-dependent glucokinase: 132907434.
Step 2: alpha-D-Glucose 6-phosphate <=> D-Fructose 6-phosphate. Reaction R13199 (Pgi), as in step 9 of reaction sequence 6.
Step 3: D-Fructose 6-phosphate <=> D-Fructose 1,6-bisphosphate. ATP + D-Fructose 6-phosphate <=> ADP + D-Fructose 1,6-bisphosphate (R00756, EC 2.7.1.11). Catalysed by 6-phosphofructokinase 1: Pfk (132908838).
Step 4: D-Fructose 1,6-bisphosphate <=> Glycerone phosphate + D-Glyceraldehyde 3-phosphate (R01068, EC 4.1.2.13). Catalysed by fructose-bisphosphate aldolase, class I: Ald1 (132907247), 132907260.
Step 5: Glycerone phosphate <=> D-Glyceraldehyde 3-phosphate. D-Glyceraldehyde 3-phosphate <=> Glycerone phosphate (R01015, EC 5.3.1.1). Catalysed by triosephosphate isomerase (TIM): Tpi (132911038).
Step 6: D-Glyceraldehyde 3-phosphate <=> 3-Phospho-D-glyceroyl phosphate. D-Glyceraldehyde 3-phosphate + Orthophosphate + NAD+ <=> 3-Phospho-D-glyceroyl phosphate + NADH + H+ (R01061, EC 1.2.1.12). Catalysed by glyceraldehyde 3-phosphate dehydrogenase (phosphorylating): 132908944, 132908945.
Step 7: 3-Phospho-D-glyceroyl phosphate <=> 3-Phospho-D-glycerate. ATP + 3-Phospho-D-glycerate <=> ADP + 3-Phospho-D-glyceroyl phosphate (R01512, EC 2.7.2.3). Catalysed by phosphoglycerate kinase: Pgk (132910872).
Step 8: 3-Phospho-D-glycerate <=> 2-Phospho-D-glycerate. 2-Phospho-D-glycerate <=> 3-Phospho-D-glycerate (R01518, EC 5.4.2.11). Catalysed by 2,3-bisphosphoglycerate-dependent phosphoglycerate mutase: Pglym78 (132912302).
Step 9: 2-Phospho-D-glycerate <=> Phosphoenolpyruvate. 2-Phospho-D-glycerate <=> Phosphoenolpyruvate + H2O (R00658, EC 4.2.1.11). Catalysed by enolase 1/2/3: 132904739, Eno (132911092).
Step 10: Phosphoenolpyruvate <=> Pyruvate. ATP + Pyruvate <=> ADP + Phosphoenolpyruvate (R00200, EC 2.7.1.40). Catalysed by pyruvate kinase: 132909894, 132909897.

Reaction sequence 8 (genes listed for only part of it):
Step 1: 5-Phospho-alpha-D-ribose 1-diphosphate + L-Glutamine <=> 5-Phosphoribosylamine. 5-Phosphoribosylamine + Diphosphate + L-Glutamate <=> L-Glutamine + 5-Phospho-alpha-D-ribose 1-diphosphate + H2O (R01072, EC 2.4.2.14). Catalysed by amidophosphoribosyltransferase: 132905398.
Step 2: 5-Phosphoribosylamine <=> 5'-Phosphoribosylglycinamide. ATP + 5-Phosphoribosylamine + Glycine <=> ADP + Orthophosphate + 5'-Phosphoribosylglycinamide (R04144, EC 6.3.4.13). Catalysed by phosphoribosylamine--glycine ligase / phosphoribosylglycinamide formyltransferase / phosphoribosylformylglycinamidine cyclo-ligase: Gart (132905112).
Step 3: 5'-Phosphoribosylglycinamide <=> 5'-Phosphoribosyl-N-formylglycinamide. 10-Formyltetrahydrofolate + 5'-Phosphoribosylglycinamide <=> Tetrahydrofolate + 5'-Phosphoribosyl-N-formylglycinamide (R04325, EC 2.1.2.2). Catalysed by phosphoribosylamine--glycine ligase / phosphoribosylglycinamide formyltransferase / phosphoribosylformylglycinamidine cyclo-ligase: Gart.
Step 4: 5'-Phosphoribosyl-N-formylglycinamide <=> 2-(Formamido)-N1-(5'-phosphoribosyl)acetamidine. ATP + 5'-Phosphoribosyl-N-formylglycinamide + L-Glutamine + H2O <=> ADP + Orthophosphate + 2-(Formamido)-N1-(5'-phosphoribosyl)acetamidine + L-Glutamate (R04463, EC 6.3.5.3). Catalysed by phosphoribosylformylglycinamidine synthase: Pfas (132912686).
Step 5: 2-(Formamido)-N1-(5'-phosphoribosyl)acetamidine <=> Aminoimidazole ribotide. ATP + 2-(Formamido)-N1-(5'-phosphoribosyl)acetamidine <=> ADP + Orthophosphate + Aminoimidazole ribotide (R04208, EC 6.3.3.1). Catalysed by phosphoribosylamine--glycine ligase / phosphoribosylglycinamide formyltransferase / phosphoribosylformylglycinamidine cyclo-ligase: Gart.
Step 6: Aminoimidazole ribotide <=> 5-Carboxyamino-1-(5-phospho-D-ribosyl)imidazole. Reaction R07404. No gene is listed for this step.
Step 7: 5-Carboxyamino-1-(5-phospho-D-ribosyl)imidazole <=> 1-(5-Phospho-D-ribosyl)-5-amino-4-imidazolecarboxylate. Reaction R07405. No gene is listed for this step.
Alternative to steps 6-7: Aminoimidazole ribotide <=> 1-(5-Phospho-D-ribosyl)-5-amino-4-imidazolecarboxylate. 1-(5-Phospho-D-ribosyl)-5-amino-4-imidazolecarboxylate <=> Aminoimidazole ribotide + CO2 (R04209, EC 4.1.1.21). Catalysed by phosphoribosylaminoimidazole carboxylase / phosphoribosylaminoimidazole-succinocarboxamide synthase: Paics (132905409).
Step 8: 1-(5-Phospho-D-ribosyl)-5-amino-4-imidazolecarboxylate <=> 1-(5'-Phosphoribosyl)-5-amino-4-(N-succinocarboxamide)-imidazole. ATP + 1-(5-Phospho-D-ribosyl)-5-amino-4-imidazolecarboxylate + L-Aspartate <=> ADP + Orthophosphate + 1-(5'-Phosphoribosyl)-5-amino-4-(N-succinocarboxamide)-imidazole (R04591, EC 6.3.2.6). Catalysed by phosphoribosylaminoimidazole carboxylase / phosphoribosylaminoimidazole-succinocarboxamide synthase: Paics.
Step 9: 1-(5'-Phosphoribosyl)-5-amino-4-(N-succinocarboxamide)-imidazole <=> 1-(5'-Phosphoribosyl)-5-amino-4-imidazolecarboxamide. 1-(5'-Phosphoribosyl)-5-amino-4-(N-succinocarboxamide)-imidazole <=> Fumarate + 1-(5'-Phosphoribosyl)-5-amino-4-imidazolecarboxamide (R04559, EC 4.3.2.2). Catalysed by adenylosuccinate lyase: Adsl (132913363).
Step 10: 1-(5'-Phosphoribosyl)-5-amino-4-imidazolecarboxamide <=> 1-(5'-Phosphoribosyl)-5-formamido-4-imidazolecarboxamide. 10-Formyltetrahydrofolate + 1-(5'-Phosphoribosyl)-5-amino-4-imidazolecarboxamide <=> Tetrahydrofolate + 1-(5'-Phosphoribosyl)-5-formamido-4-imidazolecarboxamide (R04560, EC 2.1.2.3). Catalysed by phosphoribosylaminoimidazolecarboxamide formyltransferase / IMP cyclohydrolase: 132906578.
Step 11: 1-(5'-Phosphoribosyl)-5-formamido-4-imidazolecarboxamide <=> IMP. IMP + H2O <=> 1-(5'-Phosphoribosyl)-5-formamido-4-imidazolecarboxamide (R01127, EC 3.5.4.10). Catalysed by phosphoribosylaminoimidazolecarboxamide formyltransferase / IMP cyclohydrolase: 132906578.

Reaction sequence 9:
Step 1: L-Leucine <=> 4-Methyl-2-oxopentanoate. L-Leucine + 2-Oxoglutarate <=> 4-Methyl-2-oxopentanoate + L-Glutamate (R01090, EC 2.6.1.42). Catalysed by branched-chain amino acid aminotransferase: Bcat (132911936).
Step 2: 4-Methyl-2-oxopentanoate + Enzyme N6-(lipoyl)lysine => [Dihydrolipoyllysine-residue (2-methylpropanoyl)transferase] S-(3-methylbutanoyl)dihydrolipoyllysine. 4-Methyl-2-oxopentanoate + Thiamin diphosphate <=> 3-Methyl-1-hydroxybutyl-ThPP + CO2 (R07601, EC 1.2.4.4). Catalysed by 2-oxoisovalerate dehydrogenase E1 component subunit alpha: BckdhA (132912977); 2-oxoisovalerate dehydrogenase E1 component subunit beta: BckdhB (132909616). Then: 3-Methyl-1-hydroxybutyl-ThPP + Enzyme N6-(lipoyl)lysine <=> [Dihydrolipoyllysine-residue (2-methylpropanoyl)transferase] S-(3-methylbutanoyl)dihydrolipoyllysine + Thiamin diphosphate (R07602, EC 1.2.4.4). Catalysed by 2-oxoisovalerate dehydrogenase E1 component subunit alpha: BckdhA; 2-oxoisovalerate dehydrogenase E1 component subunit beta: BckdhB.
Step 3: [Dihydrolipoyllysine-residue (2-methylpropanoyl)transferase] S-(3-methylbutanoyl)dihydrolipoyllysine <=> 3-Methylbutanoyl-CoA + Enzyme N6-(dihydrolipoyl)lysine. 3-Methylbutanoyl-CoA + Enzyme N6-(dihydrolipoyl)lysine <=> CoA + [Dihydrolipoyllysine-residue (2-methylpropanoyl)transferase] S-(3-methylbutanoyl)dihydrolipoyllysine (R04097, EC 2.3.1.168). Catalysed by 2-oxoisovalerate dehydrogenase E2 component (dihydrolipoyl transacylase): Dbct (132906731).
Step 4: Enzyme N6-(dihydrolipoyl)lysine <=> Enzyme N6-(lipoyl)lysine. Reaction R07618 (132914118), as in step 6 of reaction sequence 5.
Step 5: From the product of step 3: 3-Methylbutanoyl-CoA <=> 3-Methylcrotonyl-CoA. 3-Methylbutanoyl-CoA + FAD <=> 3-Methylcrotonyl-CoA + FADH2 (R04095, EC 1.3.8.4, 1.3.8.7). Catalysed by acyl-CoA dehydrogenase: Mcad; isovaleryl-CoA dehydrogenase: 132908610.
Step 6: 3-Methylcrotonyl-CoA <=> 3-Methylglutaconyl-CoA. ATP + 3-Methylcrotonyl-CoA + HCO3- <=> ADP + Orthophosphate + 3-Methylglutaconyl-CoA (R04138, EC 6.4.1.4). Catalysed by 3-methylcrotonyl-CoA carboxylase alpha subunit: Mccc1 (132908646); 3-methylcrotonyl-CoA carboxylase beta subunit: Mccc2 (132913224).
Step 7: 3-Methylglutaconyl-CoA <=> (S)-3-Hydroxy-3-methylglutaryl-CoA. (S)-3-Hydroxy-3-methylglutaryl-CoA <=> 3-Methylglutaconyl-CoA + H2O (R02085, EC 4.2.1.18). Catalysed by methylglutaconyl-CoA hydratase: 132907437.
Step 8: (S)-3-Hydroxy-3-methylglutaryl-CoA <=> Acetoacetate. (S)-3-Hydroxy-3-methylglutaryl-CoA <=> Acetyl-CoA + Acetoacetate (R01360, EC 4.1.3.4). Catalysed by hydroxymethylglutaryl-CoA lyase: Hmgcl (132911658).

Reaction sequence 10:
Step 1: Oxaloacetate <=> Phosphoenolpyruvate. GTP + Oxaloacetate <=> GDP + Phosphoenolpyruvate + CO2 (R00431, EC 4.1.1.32). Catalysed by phosphoenolpyruvate carboxykinase (GTP): 132905036. Alternatively: ITP + Oxaloacetate <=> IDP + Phosphoenolpyruvate + CO2 (R00726, EC 4.1.1.32). Catalysed by phosphoenolpyruvate carboxykinase (GTP): 132905036.
Step 2: Phosphoenolpyruvate <=> 2-Phospho-D-glycerate. Reaction R00658 (132904739, Eno), as in step 9 of reaction sequence 7.
Step 3: 2-Phospho-D-glycerate <=> 3-Phospho-D-glycerate. Reaction R01518 (Pglym78), as in step 8 of reaction sequence 7.
Step 4: 3-Phospho-D-glycerate <=> 3-Phospho-D-glyceroyl phosphate. Reaction R01512 (Pgk), as in step 7 of reaction sequence 7.
Step 5: 3-Phospho-D-glyceroyl phosphate <=> D-Glyceraldehyde 3-phosphate. Reaction R01061 (132908944, 132908945), as in step 6 of reaction sequence 7.
Step 6: D-Glyceraldehyde 3-phosphate <=> Glycerone phosphate. Reaction R01015 (Tpi), as in step 5 of reaction sequence 7.
Step 7: Glycerone phosphate + D-Glyceraldehyde 3-phosphate <=> D-Fructose 1,6-bisphosphate. Reaction R01068 (Ald1, 132907260), as in step 4 of reaction sequence 7.
Step 8: D-Fructose 1,6-bisphosphate <=> D-Fructose 6-phosphate. D-Fructose 1,6-bisphosphate + H2O <=> D-Fructose 6-phosphate + Orthophosphate (R00762, EC 3.1.3.11). Catalysed by fructose-1,6-bisphosphatase I: fbp (132915201).

Reaction sequence 11:
Step 1: AMP <=> IMP. AMP + H2O <=> IMP + Ammonia (R00181, EC 3.5.4.6). Catalysed by AMP deaminase: AMPdeam (132915142).
Step 2: IMP <=> Inosine. IMP + H2O <=> Inosine + Orthophosphate (R01126, EC 3.1.3.5). Catalysed by 5'-nucleotidase: Nt5b (132911643); 5'-nucleotidase: 132913350.
Step 3: From the substrate of step 1: AMP <=> Adenosine. AMP + H2O <=> Adenosine + Orthophosphate (R00183, EC 3.1.3.5). Catalysed by 5'-nucleotidase: Nt5b; 5'-nucleotidase: 132913350.
Step 4: Adenosine <=> Inosine. Adenosine + H2O <=> Inosine + Ammonia (R01560, EC 3.5.4.4). Catalysed by adenosine deaminase CECR1: 132911326.
Step 5: Inosine <=> Hypoxanthine. Inosine + Orthophosphate <=> Hypoxanthine + alpha-D-Ribose 1-phosphate (R01863, EC 2.4.2.1). Catalysed by purine-nucleoside phosphorylase: 132908525.
Step 6: Hypoxanthine <=> Xanthine. Hypoxanthine + NAD+ + H2O <=> Xanthine + NADH + H+ (R01768, EC 1.17.1.4). Catalysed by xanthine dehydrogenase/oxidase: ry (132906316), 132914842. Alternatively: Hypoxanthine + Oxygen + H2O <=> Xanthine + Hydrogen peroxide (R01769, EC 1.17.3.2). Catalysed by xanthine dehydrogenase/oxidase: ry, 132914842.
Step 7: Xanthine <=> Urate. Xanthine + NAD+ + H2O <=> Urate + NADH + H+ (R02103, EC 1.17.1.4). Catalysed by xanthine dehydrogenase/oxidase: ry, 132914842. Alternatively: Xanthine + H2O + Oxygen <=> Urate + Hydrogen peroxide (R02107, EC 1.17.3.2). Catalysed by xanthine dehydrogenase/oxidase: ry, 132914842.

Reaction sequence 12:
Step 1: ADP <=> dADP. dADP + Thioredoxin disulfide + H2O <=> Thioredoxin + ADP (R02017, EC 1.17.4.1). Catalysed by ribonucleoside-diphosphate reductase subunit M1: RnrL (132908052); ribonucleoside-diphosphate reductase subunit M2: RnrS (132912175).
Step 2: dADP <=> dATP. ATP + dADP <=> ADP + dATP (R01137, EC 2.7.4.6). Catalysed by nucleoside-diphosphate kinase: 132904850, nmdyn-D7 (132909397), awd (132916717).
Step 3: New starting compound: GDP <=> dGDP. dGDP + Thioredoxin disulfide + H2O <=> GDP + Thioredoxin (R02019, EC 1.17.4.1). Catalysed by ribonucleoside-diphosphate reductase subunit M1: RnrL; ribonucleoside-diphosphate reductase subunit M2: RnrS.
Step 4: dGDP <=> dGTP. ATP + dGDP <=> ADP + dGTP (R01857, EC 2.7.4.6). Catalysed by nucleoside-diphosphate kinase: 132904850, nmdyn-D7, awd.
Step 5: New starting compound: CDP <=> dCDP. dCDP + Thioredoxin disulfide + H2O <=> Thioredoxin + CDP (R02024, EC 1.17.4.1). Catalysed by ribonucleoside-diphosphate reductase subunit M1: RnrL; ribonucleoside-diphosphate reductase subunit M2: RnrS.
Step 6: dCDP <=> dCTP. ATP + dCDP <=> ADP + dCTP (R02326, EC 2.7.4.6). Catalysed by nucleoside-diphosphate kinase: 132904850, nmdyn-D7, awd.
Step 7: New starting compound: UDP <=> dUDP. dUDP + Thioredoxin disulfide + H2O <=> Thioredoxin + UDP (R02018, EC 1.17.4.1). Catalysed by ribonucleoside-diphosphate reductase subunit M1: RnrL; ribonucleoside-diphosphate reductase subunit M2: RnrS.
Step 8: dUDP <=> dUTP. ATP + dUDP <=> ADP + dUTP (R02331, EC 2.7.4.6). Catalysed by nucleoside-diphosphate kinase: 132904850, nmdyn-D7, awd.

Reaction sequence 13 (genes listed for only part of it):
Step 1: UDP-glucose <=> UDP-glucuronate. UDP-glucose + H2O + 2 NAD+ <=> UDP-glucuronate + 2 NADH + 2 H+ (R00286, EC 1.1.1.22). Catalysed by UDPglucose 6-dehydrogenase: sgl (132905566).
Step 2: UDP-glucuronate <=> beta-D-Glucuronoside. UDP-glucuronate + ROH <=> UDP + beta-D-Glucuronoside (R01383, EC 2.4.1.17). Catalysed by glucuronosyltransferase: 132907251, 132907252, 132907253, 132909440, 132909595, 132910935, 132911342, 132911365, 132911384, 132916242.
Step 3: beta-D-Glucuronoside <=> D-Glucuronate. H2O + beta-D-Glucuronoside <=> D-Glucuronate + Alcohol (R01478, EC 3.2.1.31). Catalysed by beta-glucuronidase: 132906386.
Step 4: D-Glucuronate <=> L-Gulonate. L-Gulonate + NADP+ <=> D-Glucuronate + NADPH + H+ (R01481, EC 1.1.1.2). Catalysed by alcohol dehydrogenase (NADP+): 132912885, 132913305.
Step 5: L-Gulonate <=> 3-Dehydro-L-gulonate. L-Gulonate + NAD+ <=> 3-Dehydro-L-gulonate + NADH + H+ (R02640, EC 1.1.1.45). Catalysed by L-gulonate 3-dehydrogenase: Had1 (132904573).
Step 6: 3-Dehydro-L-gulonate <=> L-Xylulose. Reaction R01905. No gene is listed for this step.
Step 7: L-Xylulose <=> Xylitol. Xylitol + NADP+ <=> L-Xylulose + NADPH + H+ (R01904, EC 1.1.1.10). Catalysed by L-xylulose reductase: 132916400.
Step 8: Xylitol <=> D-Xylulose. Xylitol + NAD+ <=> D-Xylulose + NADH + H+ (R01896, EC 1.1.1.14). Catalysed by L-iditol 2-dehydrogenase: 132911985.
Step 9: D-Xylulose <=> D-Xylulose 5-phosphate. ATP + D-Xylulose <=> ADP + D-Xylulose 5-phosphate (R01639, EC 2.7.1.17). Catalysed by xylulokinase: 132910015.

Reaction sequence 14:
Step 1: (6Z,9Z,12Z,15Z,18Z,21Z)-Tetracosahexaenoyl-CoA => (2E,6Z,9Z,12Z,15Z,18Z,21Z)-Tetracosaheptaenoyl-CoA. (6Z,9Z,12Z,15Z,18Z,21Z)-Tetracosahexaenoyl-CoA + Oxygen <=> (2E,6Z,9Z,12Z,15Z,18Z,21Z)-Tetracosaheptaenoyl-CoA + Hydrogen peroxide (R07934, EC 1.3.3.6). Catalysed by acyl-CoA oxidase: Acox3, 132912165, 132912166, 132912167.
Step 2: (2E,6Z,9Z,12Z,15Z,18Z,21Z)-Tetracosaheptaenoyl-CoA => (3R,6Z,9Z,12Z,15Z,18Z,21Z)-3-Hydroxytetracosahexaenoyl-CoA. (3R,6Z,9Z,12Z,15Z,18Z,21Z)-3-Hydroxytetracosahexaenoyl-CoA <=> (2E,6Z,9Z,12Z,15Z,18Z,21Z)-Tetracosaheptaenoyl-CoA + H2O (R07935, EC 4.2.1.119). Catalysed by (3R)-3-hydroxyacyl-CoA dehydrogenase / 3a,7a,12a-trihydroxy-5b-cholest-24-enoyl-CoA hydratase / enoyl-CoA hydratase 2: Mfe2 (132906507).
Step 3: (3R,6Z,9Z,12Z,15Z,18Z,21Z)-3-Hydroxytetracosahexaenoyl-CoA => (6Z,9Z,12Z,15Z,18Z,21Z)-3-Oxotetracosahexaenoyl-CoA. (3R,6Z,9Z,12Z,15Z,18Z,21Z)-3-Hydroxytetracosahexaenoyl-CoA + NAD+ <=> (6Z,9Z,12Z,15Z,18Z,21Z)-3-Oxotetracosahexaenoyl-CoA + NADH + H+ (R07936, EC 1.1.1.-). Catalysed by (3R)-3-hydroxyacyl-CoA dehydrogenase / 3a,7a,12a-trihydroxy-5b-cholest-24-enoyl-CoA hydratase / enoyl-CoA hydratase 2: Mfe2.
Step 4: (6Z,9Z,12Z,15Z,18Z,21Z)-3-Oxotetracosahexaenoyl-CoA => (4Z,7Z,10Z,13Z,16Z,19Z)-Docosahexaenoyl-CoA. (4Z,7Z,10Z,13Z,16Z,19Z)-Docosahexaenoyl-CoA + Acetyl-CoA <=> CoA + (6Z,9Z,12Z,15Z,18Z,21Z)-3-Oxotetracosahexaenoyl-CoA (R07937, EC 2.3.1.176). Catalysed by sterol carrier protein 2: ScpX (132916635).
Step 5: New starting compound: (6Z,9Z,12Z,15Z,18Z)-Tetracosapentaenoyl-CoA => (2E,6Z,9Z,12Z,15Z,18Z)-Tetracosahexaenoyl-CoA. (6Z,9Z,12Z,15Z,18Z)-Tetracosapentaenoyl-CoA + Oxygen <=> (2E,6Z,9Z,12Z,15Z,18Z)-Tetracosahexaenoyl-CoA + Hydrogen peroxide (R07950, EC 1.3.3.6). Catalysed by acyl-CoA oxidase: Acox3, 132912165, 132912166, 132912167.
Step 6: (2E,6Z,9Z,12Z,15Z,18Z)-Tetracosahexaenoyl-CoA => (3R,6Z,9Z,12Z,15Z,18Z)-3-Hydroxytetracosapentaenoyl-CoA. (3R,6Z,9Z,12Z,15Z,18Z)-3-Hydroxytetracosapentaenoyl-CoA <=> (2E,6Z,9Z,12Z,15Z,18Z)-Tetracosahexaenoyl-CoA + H2O (R07951, EC 4.2.1.119). Catalysed by (3R)-3-hydroxyacyl-CoA dehydrogenase / 3a,7a,12a-trihydroxy-5b-cholest-24-enoyl-CoA hydratase / enoyl-CoA hydratase 2: Mfe2.
Step 7: (3R,6Z,9Z,12Z,15Z,18Z)-3-Hydroxytetracosapentaenoyl-CoA => (6Z,9Z,12Z,15Z,18Z)-3-Oxotetracosapentaenoyl-CoA. (3R,6Z,9Z,12Z,15Z,18Z)-3-Hydroxytetracosapentaenoyl-CoA + NAD+ <=> (6Z,9Z,12Z,15Z,18Z)-3-Oxotetracosapentaenoyl-CoA + NADH + H+ (R07952, EC 1.1.1.-). Catalysed by (3R)-3-hydroxyacyl-CoA dehydrogenase / 3a,7a,12a-trihydroxy-5b-cholest-24-enoyl-CoA hydratase / enoyl-CoA hydratase 2: Mfe2.
Step 8: (6Z,9Z,12Z,15Z,18Z)-3-Oxotetracosapentaenoyl-CoA => (4Z,7Z,10Z,13Z,16Z)-Docosapentaenoyl-CoA. (4Z,7Z,10Z,13Z,16Z)-Docosapentaenoyl-CoA + Acetyl-CoA <=> CoA + (6Z,9Z,12Z,15Z,18Z)-3-Oxotetracosapentaenoyl-CoA (R07953, EC 2.3.1.176). Catalysed by sterol carrier protein 2: ScpX.

Reaction sequence 15 (genes listed for only part of it):
Step 1: 4-Hydroxybenzoate + all-trans-Polyprenyl diphosphate <=> 4-Hydroxy-3-polyprenylbenzoate. all-trans-Polyprenyl diphosphate + 4-Hydroxybenzoate <=> 4-Hydroxy-3-polyprenylbenzoate + Diphosphate (R05000, EC 2.5.1.39). Catalysed by 4-hydroxybenzoate polyprenyltransferase: Coq2 (132909287).
Step 2: 4-Hydroxy-3-polyprenylbenzoate <=> 3,4-Dihydroxy-5-polyprenylbenzoate. 4-Hydroxy-3-polyprenylbenzoate + 2 Reduced [2Fe-2S] ferredoxin + Oxygen + 2 H+ <=> 3,4-Dihydroxy-5-polyprenylbenzoate + 2 Oxidized [2Fe-2S] ferredoxin + H2O (R08770, EC 1.14.15.45). Catalysed by 4-hydroxy-3-polyprenylbenzoate 5-hydroxylase / 2-methoxy-6-polyprenylphenol 4-hydroxylase: Coq6 (132913040).
Step 3: 3,4-Dihydroxy-5-polyprenylbenzoate <=> 3-Methoxy-4-hydroxy-5-polyprenylbenzoate. 3,4-Dihydroxy-5-polyprenylbenzoate + S-Adenosyl-L-methionine <=> 3-Methoxy-4-hydroxy-5-polyprenylbenzoate + S-Adenosyl-L-homocysteine (R08771, EC 2.1.1.114). Catalysed by polyprenyldihydroxybenzoate methyltransferase / 3-demethylubiquinol 3-O-methyltransferase: Coq3 (132914827).
Step 4: 3-Methoxy-4-hydroxy-5-polyprenylbenzoate <=> 2-Polyprenyl-6-methoxyphenol. 3-Methoxy-4-hydroxy-5-polyprenylbenzoate <=> 2-Polyprenyl-6-methoxyphenol + CO2 (R08772, EC 4.1.1.130). Catalysed by 4-hydroxy-3-methoxy-5-polyprenylbenzoate decarboxylase: 132916666.
Step 5: 2-Polyprenyl-6-methoxyphenol <=> 2-Methoxy-6-all-trans-polyprenyl-1,4-benzoquinol. 2-Polyprenyl-6-methoxyphenol + 2 Reduced [2Fe-2S] ferredoxin + Oxygen + 2 H+ <=> 2-Methoxy-6-all-trans-polyprenyl-1,4-benzoquinol + 2 Oxidized [2Fe-2S] ferredoxin + H2O (R13426, EC 1.14.15.46). Catalysed by 4-hydroxy-3-polyprenylbenzoate 5-hydroxylase / 2-methoxy-6-polyprenylphenol 4-hydroxylase: Coq6.
Step 6: 2-Methoxy-6-all-trans-polyprenyl-1,4-benzoquinol <=> 5-Methoxy-2-methyl-3-(all-trans-polyprenyl)benzene-1,4-diol. S-Adenosyl-L-methionine + 2-Methoxy-6-all-trans-polyprenyl-1,4-benzoquinol <=> S-Adenosyl-L-homocysteine + 5-Methoxy-2-methyl-3-(all-trans-polyprenyl)benzene-1,4-diol (R09737, EC 2.1.1.201). Catalysed by 2-methoxy-6-polyprenyl-1,4-benzoquinol methylase: Coq5 (132912437).
Step 7: 5-Methoxy-2-methyl-3-(all-trans-polyprenyl)benzene-1,4-diol => 2-Polyprenyl-3-methyl-6-methoxy-1,4-benzoquinone. Reaction R13456. No gene is listed for this step.
Step 8: 2-Polyprenyl-3-methyl-6-methoxy-1,4-benzoquinone <=> 2-Polyprenyl-3-methyl-5-hydroxy-6-methoxy-1,4-benzoquinone. 2-Polyprenyl-3-methyl-6-methoxy-1,4-benzoquinone + NADH + Oxygen <=> 2-Polyprenyl-3-methyl-5-hydroxy-6-methoxy-1,4-benzoquinone + NAD+ + H2O (R13408, EC 1.14.13.253). Catalysed by 3-demethoxyubiquinone 3-hydroxylase (NADH): Coq7 (132912667).
Step 9: 2-Polyprenyl-3-methyl-5-hydroxy-6-methoxy-1,4-benzoquinone <=> Ubiquinone. 2-Polyprenyl-3-methyl-5-hydroxy-6-methoxy-1,4-benzoquinone + S-Adenosyl-L-methionine <=> Ubiquinone + S-Adenosyl-L-homocysteine (R08781, EC 2.1.1.64). Catalysed by polyprenyldihydroxybenzoate methyltransferase / 3-demethylubiquinol 3-O-methyltransferase: Coq3.

Reaction sequence 16:
Step 1: Propanoyl-CoA <=> Propenoyl-CoA. Electron-transferring flavoprotein + Propanoyl-CoA <=> Reduced electron-transferring flavoprotein + Propenoyl-CoA (R04432, EC 1.3.8.1). Catalysed by butyryl-CoA dehydrogenase: Arc42. Alternatively: Propanoyl-CoA + Oxygen <=> Propenoyl-CoA + Hydrogen peroxide (R12356, EC 1.3.3.6). Catalysed by acyl-CoA oxidase: Acox3, 132912165, 132912166, 132912167.
Step 2: Propenoyl-CoA <=> 3-Hydroxypropionyl-CoA. 3-Hydroxypropionyl-CoA <=> Propenoyl-CoA + H2O (R03045, EC 4.2.1.17). Catalysed by enoyl-CoA hydratase: Echs1; enoyl-CoA hydratase / long-chain 3-hydroxyacyl-CoA dehydrogenase: Mtpalpha.
Step 3: 3-Hydroxypropionyl-CoA <=> 3-Hydroxypropanoate. 3-Hydroxypropanoate + CoA <=> 3-Hydroxypropionyl-CoA + H2O (R03158, EC 3.1.2.4). Catalysed by 3-hydroxyisobutyryl-CoA hydrolase: Hibch (132911690).
Step 4: 3-Hydroxypropanoate <=> 3-Oxopropanoate. 3-Hydroxypropanoate + NAD+ <=> 3-Oxopropanoate + NADH + H+ (R01608, EC 1.1.1.59). Catalysed by 3-hydroxyisobutyrate/3-hydroxypropionate dehydrogenase: 132911031.
Step 5: 3-Oxopropanoate <=> Acetyl-CoA. 3-Oxopropanoate + CoA + NAD+ <=> Acetyl-CoA + CO2 + NADH + H+ (R00705, EC 1.2.1.18, 1.2.1.27). Catalysed by malonate-semialdehyde dehydrogenase (acetylating) / methylmalonate-semialdehyde dehydrogenase: 132911081. Alternatively: 3-Oxopropanoate + CoA + NADP+ <=> Acetyl-CoA + CO2 + NADPH + H+ (R00706, EC 1.2.1.18). Catalysed by malonate-semialdehyde dehydrogenase (acetylating) / methylmalonate-semialdehyde dehydrogenase: 132911081.

Reaction sequence 17:
Step 1: Acetyl-CoA <=> Acetoacetyl-CoA. Reaction R00238 (Acat2, Acat1, yip2, Mtpbeta), as in step 28 of reaction sequence 2.
Step 2: Acetoacetyl-CoA + Acetyl-CoA <=> (S)-3-Hydroxy-3-methylglutaryl-CoA. (S)-3-Hydroxy-3-methylglutaryl-CoA + CoA <=> Acetyl-CoA + H2O + Acetoacetyl-CoA (R01978, EC 2.3.3.10). Catalysed by hydroxymethylglutaryl-CoA synthase: Hmgs (132912976).
Step 3: (S)-3-Hydroxy-3-methylglutaryl-CoA <=> (R)-Mevalonate. (R)-Mevalonate + CoA + 2 NADP+ <=> (S)-3-Hydroxy-3-methylglutaryl-CoA + 2 NADPH + 2 H+ (R02082, EC 1.1.1.34). Catalysed by hydroxymethylglutaryl-CoA reductase (NADPH): Hmgcr (132910938).
Step 4: (R)-Mevalonate <=> (R)-5-Phosphomevalonate. ATP + (R)-Mevalonate <=> ADP + (R)-5-Phosphomevalonate (R02245, EC 2.7.1.36). Catalysed by mevalonate kinase: gny (132907340).
Step 5: (R)-5-Phosphomevalonate <=> (R)-5-Diphosphomevalonate. ATP + (R)-5-Phosphomevalonate <=> ADP + (R)-5-Diphosphomevalonate (R03245, EC 2.7.4.2). Catalysed by phosphomevalonate kinase: Pmvk (132914186).
Step 6: (R)-5-Diphosphomevalonate <=> Isopentenyl diphosphate. ATP + (R)-5-Diphosphomevalonate <=> ADP + Orthophosphate + Isopentenyl diphosphate + CO2 (R01121, EC 4.1.1.33). Catalysed by diphosphomevalonate decarboxylase: Mvd (132916607).
Step 7: Isopentenyl diphosphate <=> Dimethylallyl diphosphate (R01123, EC 5.3.3.2). Catalysed by isopentenyl-diphosphate Delta-isomerase: Idi (132915164).

Reaction sequence 18:
Step 1: trans,trans-Farnesyl diphosphate <=> (2E,6E)-Farnesol. trans,trans-Farnesyl diphosphate + 2 H2O <=> (2E,6E)-Farnesol + 2 Orthophosphate (R08144, EC 3.1.3.-). Catalysed by farnesyl diphosphate phosphatase: 132913901.
Step 2: (2E,6E)-Farnesol <=> 2-trans,6-trans-Farnesal. (2E,6E)-Farnesol + NADP+ <=> 2-trans,6-trans-Farnesal + NADPH + H+ (R03264, EC 1.1.1.216). Catalysed by NADP+-dependent farnesol dehydrogenase: 132907040, 132907045, 132907053, 132912183, 132915416, 132915425.
Step 3: 2-trans,6-trans-Farnesal <=> Farnesoic acid. 2-trans,6-trans-Farnesal + NAD+ + H2O <=> Farnesoic acid + NADH + H+ (R08146, EC 1.2.1.3). Catalysed by aldehyde dehydrogenase (NAD+): Aldh (132913967), 132915475.
Step 4: Farnesoic acid <=> Methyl farnesoate. Farnesoic acid + S-Adenosyl-L-methionine <=> Methyl farnesoate + S-Adenosyl-L-homocysteine (R08147, EC 2.1.1.325). Catalysed by juvenile hormone-III synthase: jhamt (132910067).
Step 5: Methyl farnesoate <=> Juvenile hormone III. Methyl farnesoate + [Reduced NADPH---hemoprotein reductase] + Oxygen <=> Juvenile hormone III + [Oxidized NADPH---hemoprotein reductase] + H2O (R08148, EC 1.14.14.127). Catalysed by methyl farnesoate epoxidase / farnesoate epoxidase: 132916590.
Step 6: From the product of step 3: Farnesoic acid <=> Juvenile hormone III acid. Farnesoic acid + [Reduced NADPH---hemoprotein reductase] + Oxygen <=> Juvenile hormone III acid + [Oxidized NADPH---hemoprotein reductase] + H2O (R10925, EC 1.14.14.128). Catalysed by methyl farnesoate epoxidase / farnesoate epoxidase: 132916590.
Step 7: Juvenile hormone III acid <=> Juvenile hormone III. Juvenile hormone III acid + S-Adenosyl-L-methionine <=> Juvenile hormone III + S-Adenosyl-L-homocysteine (R08151, EC 2.1.1.325). Catalysed by juvenile hormone-III synthase: jhamt.

Reaction sequence 19:
Step 1: Uracil <=> 5,6-Dihydrouracil. 5,6-Dihydrouracil + NADP+ <=> Uracil + NADPH + H+ (R00978, EC 1.3.1.2). Catalysed by dihydropyrimidine dehydrogenase (NADP+): su(r) (132908553).
Step 2: 5,6-Dihydrouracil <=> 3-Ureidopropionate. 5,6-Dihydrouracil + H2O <=> 3-Ureidopropionate (R02269, EC 3.5.2.2). Catalysed by dihydropyrimidinase: CRMP (132907745).
Step 3: 3-Ureidopropionate <=> beta-Alanine. 3-Ureidopropionate + H2O <=> beta-Alanine + CO2 + Ammonia (R00905, EC 3.5.1.6). Catalysed by beta-ureidopropionase: pyd3 (132914473).
Step 4: New starting compound: Thymine <=> (R)-5,6-Dihydrothymine. (R)-5,6-Dihydrothymine + NADP+ <=> Thymine + NADPH + H+ (R01415, EC 1.3.1.2). Catalysed by dihydropyrimidine dehydrogenase (NADP+): su(r).
Step 5: (R)-5,6-Dihydrothymine <=> (R)-3-Ureidoisobutyrate. (R)-5,6-Dihydrothymine + H2O <=> (R)-3-Ureidoisobutyrate (R03055, EC 3.5.2.2). Catalysed by dihydropyrimidinase: CRMP.
Step 6: (R)-3-Ureidoisobutyrate <=> (R)-3-Amino-2-methylpropanoate. (R)-3-Ureidoisobutyrate + H2O <=> (R)-3-Amino-2-methylpropanoate + CO2 + Ammonia (R04666, EC 3.5.1.6). Catalysed by beta-ureidopropionase: pyd3.

Reaction sequence 20:
Step 1: GTP <=> Formamidopyrimidine nucleoside triphosphate. GTP + H2O <=> Formamidopyrimidine nucleoside triphosphate (R00428, EC 3.5.4.16). Catalysed by GTP cyclohydrolase IA: Pu (132907667).
Step 2: Formamidopyrimidine nucleoside triphosphate <=> 2,5-Diaminopyrimidine nucleoside triphosphate. Formamidopyrimidine nucleoside triphosphate + H2O <=> 2,5-Diaminopyrimidine nucleoside triphosphate + Formate (R05046, EC 3.5.4.16). Catalysed by GTP cyclohydrolase IA: Pu.
Step 3: 2,5-Diaminopyrimidine nucleoside triphosphate <=> 2,5-Diamino-6-(5'-triphosphoryl-3',4'-trihydroxy-2'-oxopentyl)-amino-4-oxopyrimidine (R05048, EC 3.5.4.16). Catalysed by GTP cyclohydrolase IA: Pu.
Step 4: 2,5-Diamino-6-(5'-triphosphoryl-3',4'-trihydroxy-2'-oxopentyl)-amino-4-oxopyrimidine <=> 7,8-Dihydroneopterin 3'-triphosphate. 7,8-Dihydroneopterin 3'-triphosphate + H2O <=> 2,5-Diamino-6-(5'-triphosphoryl-3',4'-trihydroxy-2'-oxopentyl)-amino-4-oxopyrimidine (R04639, EC 3.5.4.16). Catalysed by GTP cyclohydrolase IA: Pu.
Step 5: 7,8-Dihydroneopterin 3'-triphosphate <=> 6-Pyruvoyltetrahydropterin. 7,8-Dihydroneopterin 3'-triphosphate <=> 6-Pyruvoyltetrahydropterin + Triphosphate (R04286, EC 4.2.3.12). Catalysed by 6-pyruvoyltetrahydropterin/6-carboxytetrahydropterin synthase: purple (132910963).
Step 6: 6-Pyruvoyltetrahydropterin <=> Tetrahydrobiopterin. Tetrahydrobiopterin + 2 NADP+ <=> 6-Pyruvoyltetrahydropterin + 2 NADPH + 2 H+ (R08208, EC 1.1.1.153). Catalysed by sepiapterin reductase: Sptr (132914354).

Reaction sequence 21:
Step 1: UDP <=> dUDP. Reaction R02018 (RnrL, RnrS), as in step 7 of reaction sequence 12.
Step 2: dUDP <=> dUTP. Reaction R02331 (132904850, nmdyn-D7, awd), as in step 8 of reaction sequence 12.
Step 3: dUTP <=> dUMP. dUTP + H2O <=> dUMP + Diphosphate (R02100, EC 3.6.1.23). Catalysed by dUTP diphosphatase: 132911472.
Step 4: dUMP <=> dTMP. dUMP + 5,10-Methylenetetrahydrofolate <=> Dihydrofolate + dTMP (R02101, EC 2.1.1.45). Catalysed by thymidylate synthase: Ts (132914866).
Step 5: dTMP <=> dTDP. ATP + dTMP <=> ADP + dTDP (R02094, EC 2.7.4.9). Catalysed by dTMP kinase: 132905266.
Step 6: dTDP <=> dTTP. ATP + dTDP <=> ADP + dTTP (R02093, EC 2.7.4.6). Catalysed by nucleoside-diphosphate kinase: 132904850, nmdyn-D7, awd.

Reaction sequence 22:
Step 1: IMP <=> Xanthosine 5'-phosphate. IMP + NAD+ + H2O <=> Xanthosine 5'-phosphate + NADH + H+ (R01130, EC 1.1.1.205). Catalysed by IMP dehydrogenase: 132910977, ras (132913038).

Name of this pathway: Metabolic pathways - Bombus pascuorum (common carder bee)
KEGG pathway bpas01100
